Phospholipid Biosynthesis in an organism or community that the file does not name
Subsystem of GintestinalisAssemblageBGS (maureencarey/paradigm), a genome-scale metabolic model of an organism or community that the file does not name. It holds 10 reactions and 9 genes.
The model file names no subsystems; reactions are grouped by the subsystem or pathway that their identifiers have in BiGG, VMH, KEGG or MetaCyc, so a group may be only a fragment of its pathway.

- ATP + 0.01 Phosphatidyl 1D myo inositol yeast specific -> ADP + H+ + 0.01 Phosphatidyl 1D myo 3 inositol yeast specific in the cytoplasm. 1 phosphatidylinositol 3 kinase  yeast specific, encoded by GL50581_144-t26_1-p1 or GL50581_3614-t26_1-p1.
- ATP + 0.01 Phosphatidyl 1D myo 3 inositol yeast specific -> ADP + H+ + 0.01 1 Phosphatidyl D myo inositol 3 5 bisphosphate yeast specific in the cytoplasm. Phosphatidylinositol 3 phosphate 5 kinase  yeast specfic, encoded by GL50581_4212-t26_1-p1.
- H2O + 0.01 1 Phosphatidyl D myo inositol 3 5 bisphosphate yeast specific -> Phosphate + 0.01 Phosphatidyl 1D myo 3 inositol yeast specific in the cytoplasm. 1 phosphatidylinositol 3 5 bisphosphate 5 phosphatase  yeast specific, encoded by GL50581_2449-t26_1-p1 or GL50581_3898-t26_1-p1.
- CTP + H+ + 0.01 Phosphatidate yeast specific -> 0.01 CDPdiacylglycerol yeast specific + Diphosphate in the cytoplasm. CDP Diacylglycerol synthetase  yeast specific, encoded by GL50581_2649-t26_1-p1.
- ATP + 0.01 Phosphatidyl 1D myo inositol yeast specific -> ADP + H+ + 0.01 Phosphatidyl 1D myo 4 inositol yeast specific in the cytoplasm. Phosphatidylinositol 4 kinase  yeast specific, encoded by GL50581_1085-t26_1-p1.
- ATP + 0.01 Phosphatidyl 1D myo 4 inositol yeast specific -> ADP + H+ + 0.01 1 Phosphatidyl D myo inositol 4 5 bisphosphate yeast specific in the cytoplasm. Phosphatidylinositol 4 phosphate 5 kinase  yeast specfic, encoded by GL50581_4088-t26_1-p1 or GL50581_4212-t26_1-p1.
- H2O + 0.01 1 Phosphatidyl D myo inositol 4 5 bisphosphate yeast specific -> Phosphate + 0.01 Phosphatidyl 1D myo 4 inositol yeast specific in the cytoplasm. 1 phosphatidylinositol 4 5 bisphosphate 5 phosphatase  yeast specific, encoded by GL50581_3898-t26_1-p1.
- H+ + 0.01 Phosphatidylserine yeast specific -> CO2 + 0.01 Phosphatidylethanolamine yeast specific in the cytoplasm. Phosphatidylserine decarboxylase  yeast specific  vacuolar, encoded by GL50581_1294-t26_1-p1.
- H+ + 0.01 Phosphatidylserine yeast specific -> CO2 + 0.01 Phosphatidylethanolamine yeast specific in the cytoplasm. Phosphatidylserine decarboxylase  yeast specific  Golgi, encoded by GL50581_1294-t26_1-p1.
- H+ + 0.01 Phosphatidylserine yeast specific -> CO2 + 0.01 Phosphatidylethanolamine yeast specific in the cytoplasm. Phosphatidylserine decarboxylase  yeast specific  mitochondrial, encoded by GL50581_1294-t26_1-p1.